One subsystem of Citrus_sinensis_SEED_model (dengxiao01/model_contorl), a genome-scale metabolic model of Citrus sinensis: 6 reactions and 6 genes.
The model file names no subsystems; reactions are grouped by the subsystem or pathway that their identifiers have in BiGG, VMH, KEGG or MetaCyc, so a group may be only a fragment of its pathway.

- NAD + L-Malate => NADH + CO2 + Pyruvate in the mitochondria_0. S malate NAD plus oxidoreductase decarboxylating m0 (EC 1.1.1.38, 1.1.1.39), encoded by orange1.1g040403m or orange1.1g007456m.
- NADP + L-Malate => NADPH + CO2 + Pyruvate in the stroma_0. (S)-Malate:NADP+ oxidoreductase(oxaloacetate-decarboxylating) (EC 1.1.1.40), encoded by orange1.1g007703m or orange1.1g007112m or orange1.1g006454m.
- ATP + Phosphate + Pyruvate => PPi + AMP + Phosphoenolpyruvate + 2 H+ in the stroma_0. ATP pyruvate phosphate phosphotransferase d0 (EC 2.7.9.1), encoded by orange1.1g039683m.
- H2O + Acetyl-CoA + Glyoxalate => CoA + H+ + L-Malate in the cytosol_0. acetyl CoA glyoxylate C acetyltransferase thioester hydrolysing carboxymethyl forming (EC 2.3.3.9, 4.1.3.2), encoded by unknown gene.
- NADP + L-Malate => NADPH + CO2 + Pyruvate in the cytosol_0. (S)-Malate:NADP+ oxidoreductase(oxaloacetate-decarboxylating) (EC 1.1.1.40), encoded by orange1.1g007703m or orange1.1g007112m or orange1.1g006454m.
- H2O + ATP + Pyruvate => Phosphate + AMP + Phosphoenolpyruvate + 3 H+ in the cytosol_0. ATP:pyruvate,water phosphotransferase (EC 2.7.9.2), encoded by unknown gene.

Genes: orange1.1g039683m, orange1.1g040403m, orange1.1g007456m, orange1.1g007703m, orange1.1g007112m, orange1.1g006454m

Subsystem: Pyruvate metabolism